Pseudomonas_aeruginosa_W45909_SEED_model (liaochen1988/Source_code_for_Pseudomonas_Metabolomics_Paper): Pentose and glucuronate interconversions
Organism: Pseudomonas aeruginosa
7 reactions and 13 genes.
The model file names no subsystems; reactions are grouped by the subsystem or pathway that their identifiers have in BiGG, VMH, KEGG or MetaCyc, so a group may be only a fragment of its pathway.

1. L Arabinose aldose ketose isomerase (rxn01292_c0), EC 5.3.1.4
   L-Arabinose <-> L-Ribulose  (cytosol_0)
   Genes: fig|287.6636.peg.2787 or fig|287.6636.peg.6321 or fig|287.6636.peg.3054 or fig|287.6636.peg.1551

2. D xylose aldose ketose isomerase (rxn01044_c0), EC 5.3.1.5
   Xylose <-> D-Lyxulose  (cytosol_0)
   Genes: fig|287.6636.peg.5509

3. ATP:D-xylulose 5-phosphotransferase (rxn01199_c0), EC 2.7.1.17
   ATP + D-Lyxulose <-> ADP + H+ + D-Xylulose5-phosphate  (cytosol_0)
   Genes: fig|287.6636.peg.2937

4. UTP:alpha-D-glucose-1-phosphate uridylyltransferase (rxn00213_c0), EC 2.7.7.9
   UTP + Glucose-1-phosphate <-> PPi + UDP-glucose  (cytosol_0)
   Genes: fig|287.6636.peg.3308

5. UDP glucose NAD 6 oxidoreductase (rxn00211_c0), EC 1.1.1.22
   H2O + 2 NAD + UDP-glucose <-> 2 NADH + 3 H+ + UDPglucuronate  (cytosol_0)
   Genes: fig|287.6636.peg.3309 or fig|287.6636.peg.1543

6. L-ribulose-5-phosphate 3-epimerase (rxn02321_c0), EC 5.-.-.-, 5.1.3.1, 5.1.3.22
   L-ribulose-5-phosphate <-> L-Xylulose 5-phosphate  (cytosol_0)
   Genes: fig|287.6636.peg.1913 or fig|287.6636.peg.6288

7. L xylulose 1 phosphate glycolaldehyde lyase glycerone phosphate forming (rxn01308_c0), EC 4.1.2.19
   L-Xylulose 1-phosphate <-> Glycerone-phosphate + Glycolaldehyde  (cytosol_0)
   Genes: fig|287.6636.peg.2587 or fig|287.6636.peg.1485

Genes: fig|287.6636.peg.3309, fig|287.6636.peg.1543, fig|287.6636.peg.2937, fig|287.6636.peg.2787, fig|287.6636.peg.6321, fig|287.6636.peg.3054, fig|287.6636.peg.1551, fig|287.6636.peg.5509, fig|287.6636.peg.3308, fig|287.6636.peg.1913, fig|287.6636.peg.6288, fig|287.6636.peg.2587, fig|287.6636.peg.1485